BPE_RA4 (Devlin-Moyer/macaw): genome-scale metabolic model of an organism or community that the file does not name
File BPE_RA4.mat in the GitHub repository Devlin-Moyer/macaw.
Automatically generated from KEGG database

The model has 1322 reactions, 1495 metabolites and 966 genes. Metabolites by compartment: system 1495.

Subsystems (reactions, genes):
- Reactions with no subsystem: 109, 218
- Purine metabolism: 63, 44
- Fatty acid biosynthesis: 43, 51
- Pyrimidine metabolism: 39, 30
- Arginine and proline metabolism: 36, 39
- Glycine, serine and threonine metabolism: 32, 46
- Cysteine and methionine metabolism: 26, 25
- Valine, leucine and isoleucine degradation: 26, 58
- Folate biosynthesis: 24, 21
- Glycolysis / Gluconeogenesis: 23, 51
- Amino sugar and nucleotide sugar metabolism: 23, 21
- Porphyrin and chlorophyll metabolism: 23, 19
- Benzoate degradation: 22, 64
- Lipopolysaccharide biosynthesis: 22, 20
- Aminoacyl-tRNA biosynthesis: 22, 33
- Nicotinate and nicotinamide metabolism: 21, 23
- Propanoate metabolism: 21, 40
- Glycerophospholipid metabolism: 21, 15
- Glyoxylate and dicarboxylate metabolism: 20, 66
- Phenylalanine, tyrosine and tryptophan biosynthesis: 20, 21
- Phenylalanine metabolism: 20, 66
- Pyruvate metabolism: 19, 23
- Fatty acid elongation: 18, 25
- Arginine biosynthesis: 17, 27
- Tryptophan metabolism: 17, 19
- Ubiquinone and other terpenoid-quinone biosynthesis: 17, 20
- Biotin metabolism: 17, 45
- Tyrosine metabolism: 16, 20
- Valine, leucine and isoleucine biosynthesis: 15, 19
- Pantothenate and CoA biosynthesis: 14, 20
- Citrate cycle (TCA cycle): 14, 18
- Histidine metabolism: 14, 18
- Thiamine metabolism: 14, 12
- Aminobenzoate degradation: 14, 22
- One carbon pool by folate: 14, 8
- Terpenoid backbone biosynthesis: 14, 10
- Vitamin B6 metabolism: 13, 8
- Fatty acid degradation: 13, 37
- Pentose phosphate pathway: 13, 32
- Chlorocyclohexane and chlorobenzene degradation: 13, 6
- Alanine, aspartate and glutamate metabolism: 12, 19
- Butanoate metabolism: 12, 30
- Lysine degradation: 12, 20
- beta-Alanine metabolism: 11, 39
- Lysine biosynthesis: 11, 19
- Methane metabolism: 11, 15
- Toluene degradation: 11, 21
- Steroid hormone biosynthesis: 11, 15
- Primary bile acid biosynthesis: 10, 6
- Riboflavin metabolism: 9, 7
- Glutathione metabolism: 9, 10
- Xylene degradation: 9, 5
- Ascorbate and aldarate metabolism: 8, 9
- Starch and sucrose metabolism: 8, 7
- Fructose and mannose metabolism: 8, 11
- Naphthalene degradation: 8, 10
- Chloroalkane and chloroalkene degradation: 8, 12
- Glycerolipid metabolism: 7, 13
- Polycyclic aromatic hydrocarbon degradation: 7, 4
- Geraniol degradation: 7, 35
- Lipoic acid metabolism: 7, 3
- Fluorobenzoate degradation: 7, 4
- Glucosinolate biosynthesis: 7, 2
- Taurine and hypotaurine metabolism: 6, 10
- Sulfur metabolism: 6, 9
- Caprolactam degradation: 6, 11
- Selenocompound metabolism: 6, 10
- Drug metabolism - cytochrome P450: 6, 8
- Steroid degradation: 6, 16
- Nitrogen metabolism: 5, 5
- Cyanoamino acid metabolism: 5, 6
- Phosphonate and phosphinate metabolism: 5, 40
- Peptidoglycan biosynthesis: 5, 4
- Ethylbenzene degradation: 5, 4
- Limonene and pinene degradation: 5, 6
- alpha-Linolenic acid metabolism: 5, 4
- Nitrotoluene degradation: 5, 9
- Drug metabolism - other enzymes: 5, 3
- Pentose and glucuronate interconversions: 4, 21
- D-Alanine metabolism: 4, 6
- Streptomycin biosynthesis: 4, 6
- 2-Oxocarboxylic acid metabolism: 4, 5
- C5-Branched dibasic acid metabolism: 4, 15
- Isoquinoline alkaloid biosynthesis: 4, 1
- Monobactam biosynthesis: 4, 6
- Biosynthesis of type II polyketide products: 4, 3
- Carbon fixation pathways in prokaryotes: 3, 5
- Carbon fixation in photosynthetic organisms: 3, 3
- Inositol phosphate metabolism: 3, 4
- Carotenoid biosynthesis: 3, 2
- Ether lipid metabolism: 3, 2
- Glycosaminoglycan degradation: 3, 1
- Galactose metabolism: 2, 4
- Synthesis and degradation of ketone bodies: 2, 5
- Tropane, piperidine and pyridine alkaloid biosynthesis: 2, 1
- Biosynthesis of unsaturated fatty acids: 2, 33
- D-Arginine and D-ornithine metabolism: 2, 2
- D-Glutamine and D-glutamate metabolism: 2, 3
- Phenylpropanoid biosynthesis: 2, 1
- Furfural degradation: 2, 3
- Styrene degradation: 2, 9
- Biosynthesis of antibiotics: 2, 13
- Polyketide sugar unit biosynthesis: 2, 2
- Microbial metabolism in diverse environments: 1, 1
- Phenazine biosynthesis: 1, 1
- Zeatin biosynthesis: 1, 1
- Biosynthesis of amino acids: 1, 1
- Bisphenol degradation: 1, 1
- Arachidonic acid metabolism: 1, 1
- Carbon metabolism: 1, 3
- Retinol metabolism: 1, 7
- Sphingolipid metabolism: 1, 1
- Atrazine degradation: 1, 1
- Glycosphingolipid biosynthesis - globo and isoglobo series: 1, 1
- Biosynthesis of ansamycins: 1, 1
- Linoleic acid metabolism: 1, 1
- Metabolism of xenobiotics by cytochrome P450: 1, 7
- Insect hormone biosynthesis: 1, 3
- Biosynthesis of secondary metabolites: 1, 6
- Betalain biosynthesis: 1, 1